Purine metabolism in Methanoculleus marisnigri (strain ATCC 35101 / DSM 1498 / JR1)
Subsystem of Path2Models BMID000000141782, a genome-scale metabolic model of Methanoculleus marisnigri (strain ATCC 35101 / DSM 1498 / JR1). It holds 65 reactions and 105 genes.
The model assigns no subsystems; reactions are grouped by the KEGG pathway of their KEGG reaction, so a group may be only a fragment of its pathway. Arrows are two-way because the pipeline did not curate directions.

- pyruvate + ATP ⇌ H(+) + ADP + phosphoenolpyruvate in the intracellular. ATP:pyruvate 2-O-phosphotransferase (EC 2.7.1.40), encoded by pyk [Memar_0527] or ndk [Memar_0718] or ppsA [Memar_1849] or MetaCyc_GH7L_537_MONOMER. KEGG R00200.
- H(+) + pyruvate + GTP ⇌ H(+) + GDP(2-) + phosphoenolpyruvate in the intracellular. GTP:pyruvate 2-O-phosphotransferase (EC 2.7.1.40), encoded by pyk [Memar_0527] or ndk [Memar_0718]. KEGG R00430.
- thioredoxin + GDP(2-) ⇌ thioredoxin disulfide + H2O + dGDP in the intracellular. 2'-Deoxyguanosine 5'-diphosphate:oxidized-thioredoxin 2'-oxidoreductase (EC 1.17.4.1), encoded by MEMAR_RS09860 [Memar_1998]. KEGG R02019.
- H(+) + ATP + dGDP ⇌ dGTP(3-) + ADP in the intracellular. ATP:dGDP phosphotransferase (EC 2.7.4.6), encoded by ndk [Memar_0718] or pyk [Memar_0527] or MetaCyc_GH7L_732_MONOMER. KEGG R01857.
- thioredoxin + GTP ⇌ thioredoxin disulfide + H2O + dGTP(3-) in the intracellular. 2'-Deoxyguanosine 5'-triphosphate:oxydized-thioredoxin 2'-oxidoreductase (EC 1.17.4.2), encoded by nrdD [Memar_0320]. KEGG R02020.
- diphosphate(3-) + DNA ⇌ dGTP(3-) + DNA in the intracellular. Deoxyguanosine 5'-triphosphate:DNA deoxynucleotidyltransferase (DNA-directed) (EC 2.7.7.7), encoded by MEMAR_RS00215 [Memar_0045] or MEMAR_RS03900 [Memar_0798] or priL [Memar_1462] or MEMAR_RS10490 [Memar_2124]. KEGG R00376.
- H2O + dGTP(3-) ⇌ H(+) + diphosphate(3-) + dGMP(2-) in the intracellular. 2'-Deoxyguanosine 5'-triphosphate diphosphohydrolase (EC 3.5.4.25, 3.6.1.-, 3.6.1.19, 3.6.1.23, 3.6.1.55, 3.6.1.56), encoded by rdgB [Memar_2248]. KEGG R01855.
- H2O + dGMP(2-) ⇌ 2'-deoxyguanosine + phosphate in the intracellular. 2'-Deoxyguanosine 5'-monophosphate phosphohydrolase (EC 3.1.3.2, 3.1.3.31, 3.1.3.5, 3.1.3.6, 3.6.1.11), encoded by MEMAR_RS05630 [Memar_1147] or surE [Memar_1385]. KEGG R01968.
- H(+) + dGMP(2-) + ADP ⇌ ATP + 2'-deoxyguanosine in the intracellular. ATP:deoxyguanosine 5'-phosphotransferase (EC 2.7.1.113, 2.7.1.74), encoded by MEMAR_RS05630 [Memar_1147] or surE [Memar_1385]. KEGG R01967.
- H2O + L-glutamine zwitterion + 5-phosphoribosyl diphosphate ⇌ diphosphate(3-) + 5-phosphonato-D-ribosylaminium(1-) + L-glutamate in the intracellular. 5-phosphoribosylamine:diphosphate phospho-alpha-D-ribosyltransferase (glutamate-amidating) (EC 2.4.2.14), encoded by purF [Memar_0228] or MetaCyc_GH7L_229_MONOMER or MetaCyc_GH7L_1518_MONOMER. KEGG R01072.
- H2O + 5'-xanthylate(2-) + ATP + L-glutamine zwitterion ⇌ 2 H(+) + diphosphate(3-) + GMP(3-) + AMP + L-glutamate in the intracellular. Xanthosine-5'-phosphate:L-glutamine amido-ligase (AMP-forming) (EC 6.3.4.1, 6.3.5.2), encoded by MEMAR_RS03595 [Memar_0736] or guaA [Memar_1900] or MetaCyc_GH7L_10_MONOMER or MetaCyc_GH7L_750_MONOMER or MetaCyc_GH7L_1945_MONOMER. KEGG R01231.
- H2O + ATP + L-glutamine zwitterion + N(2)-formyl-N(1)-(5-phospho-D-ribosyl)glycinamide(2-) ⇌ H(+) + 2-(Formamido)-N1-(5-prime-phosphoribosyl)acetamidine + ADP + L-glutamate + phosphate in the intracellular. 5'-Phosphoribosylformylglycinamide:L-glutamine amido-ligase (ADP-forming) (EC 6.3.5.3), encoded by MEMAR_RS07970 [Memar_1628] or MEMAR_RS07975 [Memar_1629] or purS [Memar_1840] or MetaCyc_GH7L_1657_MONOMER or MetaCyc_GH7L_1884_MONOMER or MetaCyc_GH7L_1658_MONOMER. KEGG R04463.
- H(+) + ATP + 2-(Formamido)-N1-(5-prime-phosphoribosyl)acetamidine ⇌ H(+) + 5-amino-1-(5-phosphonato-D-ribosyl)imidazol-3-ium + ADP + phosphate in the intracellular. 2-(Formamido)-N1-(5-phosphoribosyl)acetamidine cyclo-ligase (ADP-forming) (EC 6.3.3.1), encoded by purM [Memar_0223] or MetaCyc_GH7L_1251_MONOMER or MetaCyc_GH7L_223_MONOMER. KEGG R04208.
- 2 H(+) + 5-amino-1-(5-phosphonato-D-ribosyl)imidazole-4-carboxylate ⇌ CO(2) + 5-amino-1-(5-phosphonato-D-ribosyl)imidazol-3-ium in the intracellular. 1-(5-phospho-D-ribosyl)-5-amino-4-imidazolecarboxylate carboxy-lyase (EC 4.1.1.21), encoded by MetaCyc_GH7L_1612_MONOMER or MetaCyc_GH7L_55_MONOMER. KEGG R04209.
- 2 H(+) + carbamoyl phosphate(2-) + ADP ⇌ CO(2) + NH4(+) + ATP in the intracellular. ATP:carbamate phosphotransferase (EC 2.7.2.2), encoded by arcC [Memar_0247] or MetaCyc_GH7L_248_MONOMER. KEGG R00150.
- H(+) + adenine + H2O ⇌ NH4(+) + hypoxanthine in the intracellular. Adenine aminohydrolase (EC 3.5.4.2), encoded by ade [Memar_1539] or MetaCyc_GH7L_1568_MONOMER. KEGG R01244.
- hypoxanthine + 5-phosphoribosyl diphosphate ⇌ diphosphate(3-) + IMP(2-) in the intracellular. IMP:diphosphate phospho-D-ribosyltransferase (EC 2.4.2.8), encoded by MetaCyc_GH7L_1891_MONOMER. KEGG R01132.
- H(+) + IMP(2-) + L-aspartate(1-) + GTP ⇌ 2 H(+) + GDP(2-) + N(6)-(1,2-dicarboxylatoethyl)-AMP(4-) + phosphate in the intracellular. IMP:L-aspartate ligase (GDP-forming) (EC 6.3.4.4), encoded by MEMAR_RS00020 [Memar_0005] or MetaCyc_GH7L_5_MONOMER. KEGG R01135.
- AMP + fumarate(2-) ⇌ N(6)-(1,2-dicarboxylatoethyl)-AMP(4-) in the intracellular. N6-(1,2-dicarboxyethyl)AMP AMP-lyase (fumarate-forming) (EC 4.3.2.2), encoded by purB [Memar_0781] or MetaCyc_GH7L_796_MONOMER. KEGG R01083.
- H(+) + GTP + ADP ⇌ ATP + GDP(2-) in the intracellular. ATP:GDP phosphotransferase (EC 2.7.4.6, 2.7.4.8), encoded by ndk [Memar_0718] or pyk [Memar_0527]. KEGG R00330.
- H(+) + H2O + GTP ⇌ H(+) + GDP(2-) + phosphate in the intracellular. GTP phosphohydrolase (EC 3.6.1.15, 3.6.1.3, 3.6.1.5, 3.6.5.-, 3.6.5.1, 3.6.5.2, 3.6.5.3, 3.6.5.4, 3.6.5.5, 3.6.5.6, 3.6.5.n1), encoded by MetaCyc_GH7L_740_MONOMER or MetaCyc_GH7L_907_MONOMER or MetaCyc_GH7L_744_MONOMER. KEGG R00335.
- inosine + phosphate ⇌ IMP(2-) + H2O in the intracellular. Inosine 5'-monophosphate phosphohydrolase (EC 3.1.3.1, 3.1.3.31, 3.1.3.5), encoded by MEMAR_RS05630 [Memar_1147] or surE [Memar_1385] or MetaCyc_GH7L_476_MONOMER or MetaCyc_GH7L_1170_MONOMER. KEGG R01126.
- H(+) + NADH(2-) + 5'-xanthylate(2-) ⇌ IMP(2-) + H2O + NAD(+) in the intracellular. IMP:NAD+ oxidoreductase (EC 1.1.1.205), encoded by guaB [Memar_1568] or MEMAR_RS09805 [Memar_1987] or MetaCyc_GH7L_1597_MONOMER. KEGG R01130.
- H2O + ITP(3-) ⇌ H(+) + diphosphate(3-) + IMP(2-) in the intracellular. Inosine 5'-triphosphate pyrophosphohydrolase (EC 3.6.1.-, 3.6.1.19, 3.6.1.8), encoded by rdgB [Memar_2248]. KEGG R00720.
- IMP(2-) + H2O ⇌ 5-formamido-1-(5-phospho-D-ribosyl)imidazole-4-carboxamide(2-) in the intracellular. IMP 1,2-hydrolase (decyclizing) (EC 2.1.2.3, 3.5.4.10), encoded by purH [Memar_1063]. KEGG R01127.
- 10-formyltetrahydrofolate(2-) + 5-amino-1-(5-phospho-D-ribosyl)imidazole-4-carboxamide(2-) ⇌ 5-formamido-1-(5-phospho-D-ribosyl)imidazole-4-carboxamide(2-) + (6S)-5,6,7,8-tetrahydrofolate in the intracellular. 10-Formyltetrahydrofolate:5'-phosphoribosyl-5-amino-4-imidazolecarboxamide formyltransferase (EC 2.1.2.3), encoded by purH [Memar_1063] or purN [Memar_1976] or MetaCyc_GH7L_1082_MONOMER. KEGG R04560.
- ATP + 5-amino-1-(5-phospho-D-ribosyl)imidazole-4-carboxamide(2-) + formate ⇌ 5-formamido-1-(5-phospho-D-ribosyl)imidazole-4-carboxamide(2-) + ADP + phosphate in the intracellular. 5-formaminoimidazole-4-carboxamide-1-beta-D-ribofuranosyl 5'-monophosphate synthetase (EC 6.3.4.-), encoded by purH [Memar_1063]. KEGG R06975.
- H(+) + N(2)-formyl-N(1)-(5-phospho-D-ribosyl)glycinamide(2-) + (6S)-5,6,7,8-tetrahydrofolate ⇌ 10-formyltetrahydrofolate(2-) + N(1)-(5-phospho-D-ribosyl)glycinamide(1-) in the intracellular. 10-Formyltetrahydrofolate:5'-phosphoribosylglycinamide formyltransferase (EC 2.1.2.2), encoded by purN [Memar_1976] or purH [Memar_1063] or MetaCyc_GH7L_2021_MONOMER. KEGG R04325.
- H(+) + N(1)-(5-phospho-D-ribosyl)glycinamide(1-) + ADP + phosphate ⇌ glycine + ATP + 5-phosphonato-D-ribosylaminium(1-) in the intracellular. 5-Phospho-D-ribosylamine:glycine ligase (ADP-forming) (EC 6.3.4.13), encoded by purD [Memar_1000] or MetaCyc_GH7L_1018_MONOMER. KEGG R04144.
- ATP ⇌ diphosphate(3-) + 3',5'-cyclic AMP(1-) in the intracellular. ATP diphosphate-lyase (cyclizing; 3',5'-cyclic-AMP-forming) (EC 4.6.1.1), encoded by cyaB [Memar_0933] or MetaCyc_GH7L_950_MONOMER. KEGG R00089.
- ATP + A 3'-phosphopolynucleotide ⇌ diphosphate(3-) + A 3'-phosphopolynucleotide in the intracellular. ATP:polynucleotide adenylyltransferase (EC 2.7.7.19, 2.7.7.48, 2.7.7.6), encoded by MEMAR_RS01420 [Memar_0297] or MEMAR_RS01425 [Memar_0298] or rpoB [Memar_0299] or MEMAR_RS01435 [Memar_0300] or rpoA2 [Memar_0301] or MEMAR_RS01490 [Memar_0311] or MEMAR_RS01495 [Memar_0312] or rpoB [Memar_0313] or MEMAR_RS01505 [Memar_0314] or rpoA2 [Memar_0315] or MEMAR_RS12770 [Memar_1675] or MEMAR_RS08855 [Memar_1803] or MEMAR_RS12780 [Memar_1807] or MEMAR_RS12785 [Memar_1808] or MEMAR_RS09670 [Memar_1960] or MEMAR_RS10705 [Memar_2168] or MEMAR_RS11070 [Memar_2242] or spt4 [Memar_2243] or MEMAR_RS06830 [Memar_1395]. KEGG R00435.
- A 3'-phosphopolynucleotide + GTP ⇌ diphosphate(3-) + A 3'-phosphopolynucleotide in the intracellular. GTP:RNA guanylyltransferase (DNA-directed) (EC 2.7.7.48, 2.7.7.6), encoded by MEMAR_RS01420 [Memar_0297] or MEMAR_RS01425 [Memar_0298] or rpoB [Memar_0299] or MEMAR_RS01435 [Memar_0300] or rpoA2 [Memar_0301] or MEMAR_RS01490 [Memar_0311] or MEMAR_RS01495 [Memar_0312] or rpoB [Memar_0313] or MEMAR_RS01505 [Memar_0314] or rpoA2 [Memar_0315] or MEMAR_RS12770 [Memar_1675] or MEMAR_RS08855 [Memar_1803] or MEMAR_RS12780 [Memar_1807] or MEMAR_RS12785 [Memar_1808] or MEMAR_RS09670 [Memar_1960] or MEMAR_RS10705 [Memar_2168] or MEMAR_RS11070 [Memar_2242] or spt4 [Memar_2243] or MEMAR_RS06830 [Memar_1395]. KEGG R00441.
- diphosphate(3-) + DNA ⇌ dATP + DNA in the intracellular. Deoxyadenosine 5'-triphosphate:DNA deoxynucleotidyltransferase (DNA-directed) (EC 2.7.7.7), encoded by MEMAR_RS00215 [Memar_0045] or MEMAR_RS03900 [Memar_0798] or priL [Memar_1462] or MEMAR_RS10490 [Memar_2124]. KEGG R00375.
- thioredoxin + ATP ⇌ thioredoxin disulfide + H2O + dATP in the intracellular. 2'-Deoxyadenosine 5'-triphosphate:oxydized-thioredoxin 2'-oxidoreductase (EC 1.17.4.2), encoded by nrdD [Memar_0320]. KEGG R02014.
- ATP + dADP ⇌ dATP + ADP in the intracellular. ATP:dADP phosphotransferase (EC 2.7.4.6), encoded by ndk [Memar_0718] or pyk [Memar_0527] or MetaCyc_GH7L_732_MONOMER. KEGG R01137.
- pyruvate + dATP ⇌ H(+) + dADP + phosphoenolpyruvate in the intracellular. dATP:pyruvate 2-O-phosphotransferase (EC 2.7.1.40), encoded by pyk [Memar_0527] or ndk [Memar_0718]. KEGG R01138.
- thioredoxin + ADP ⇌ thioredoxin disulfide + H2O + dADP in the intracellular. 2'-Deoxyadenosine 5'-diphosphate:oxidized-thioredoxin 2'-oxidoreductase (EC 1.17.4.1), encoded by MEMAR_RS09860 [Memar_1998]. KEGG R02017.
- dADP + ADP ⇌ ATP + dAMP in the intracellular. ATP:dAMP phosphotransferase (EC 2.7.4.11, 2.7.4.3), encoded by MEMAR_RS02875 [Memar_0588]. KEGG R01547.
- H2O + dAMP ⇌ 2'-deoxyadenosine + phosphate in the intracellular. 2'-Deoxyadenosine 5'-monophosphate phosphohydrolase (EC 3.1.3.5), encoded by MEMAR_RS05630 [Memar_1147] or surE [Memar_1385]. KEGG R02088.
- H(+) + dAMP + ADP ⇌ ATP + 2'-deoxyadenosine in the intracellular. ATP:deoxyadenosine 5'-phosphotransferase (EC 2.7.1.74, 2.7.1.76), encoded by MEMAR_RS05630 [Memar_1147] or surE [Memar_1385]. KEGG R02089.
- pyruvate + dGTP(3-) ⇌ H(+) + dGDP + phosphoenolpyruvate in the intracellular. dGTP:pyruvate 2-O-phosphotransferase (EC 2.7.1.40), encoded by pyk [Memar_0527] or ndk [Memar_0718]. KEGG R01858.
- adenine + 5-phosphoribosyl diphosphate ⇌ diphosphate(3-) + AMP in the intracellular. AMP:diphosphate phospho-D-ribosyltransferase (EC 2.4.2.7, 2.4.2.8), encoded by hpt [Memar_1847] or MetaCyc_GH7L_1891_MONOMER. KEGG R00190.
- 2 H(+) + diphosphate(3-) + GMP(3-) + AMP ⇌ NH4(+) + 5'-xanthylate(2-) + ATP in the intracellular. Xanthosine-5'-phosphate:ammonia ligase (AMP-forming) (EC 6.3.4.1, 6.3.5.2), encoded by MEMAR_RS03595 [Memar_0736] or guaA [Memar_1900]. KEGG R01230.
- H2O + 5'-xanthylate(2-) ⇌ xanthosine + phosphate in the intracellular. Xanthosine 5'-phosphate phosphohydrolase (EC 3.1.3.5), encoded by MEMAR_RS05630 [Memar_1147] or surE [Memar_1385] or MetaCyc_GH7L_476_MONOMER or MetaCyc_GH7L_1170_MONOMER. KEGG R02719.
- H(+) + diphosphate(3-) + 5'-xanthylate(2-) ⇌ XTP(3-) + H2O in the intracellular. XTP pyrophosphohydrolase (EC 3.6.1.-, 3.6.1.19), encoded by rdgB [Memar_2248]. KEGG R02720.
- H2O + GTP ⇌ H(+) + diphosphate(3-) + GMP(3-) in the intracellular. GTP diphosphohydrolase (diphosphate-forming) (EC 3.5.4.25, 3.6.1.19, 3.6.1.55, 3.6.1.8, 3.6.1.9), encoded by rdgB [Memar_2248]. KEGG R00426.
- guanosine + phosphate ⇌ GMP(3-) + H2O in the intracellular. Guanosine 5'-monophosphate phosphohydrolase (EC 3.1.3.1, 3.1.3.2, 3.1.3.25, 3.1.3.31, 3.1.3.5, 3.1.3.6, 3.6.1.11), encoded by MEMAR_RS05630 [Memar_1147] or surE [Memar_1385] or MetaCyc_GH7L_476_MONOMER or MetaCyc_GH7L_1170_MONOMER. KEGG R01227.
- guanine + 5-phosphoribosyl diphosphate ⇌ diphosphate(3-) + GMP(3-) in the intracellular. GMP:diphosphate 5-phospho-alpha-D-ribosyltransferase (EC 2.4.2.22, 2.4.2.7, 2.4.2.8), encoded by hpt [Memar_1847]. KEGG R01229.
- dITP + H2O ⇌ H(+) + diphosphate(3-) + dIMP in the intracellular. 2'-Deoxyinosine-5'-triphosphate pyrophosphohydrolase (EC 3.6.1.-, 3.6.1.19), encoded by rdgB [Memar_2248]. KEGG R03531.
- diphosphate(3-) + 3',5'-cyclic GMP(1-) ⇌ GTP in the intracellular. GTP diphosphate-lyase (cyclizing; 3',5'-cyclic-GMP-forming) (EC 4.6.1.1, 4.6.1.2), encoded by cyaB [Memar_0933]. KEGG R00434.
- 5-phosphoribosyl diphosphate + 5-amino-4-imidazolecarboxyamide ⇌ diphosphate(3-) + 5-amino-1-(5-phospho-D-ribosyl)imidazole-4-carboxamide(2-) in the intracellular. 1-(5'-Phosphoribosyl)-5-amino-4-imidazolecarboxamide:pyrophosphate phosphoribosyltransferase (EC 2.4.2.7), encoded by hpt [Memar_1847]. KEGG R04378.
- (2S)-2-[5-amino-1-(5-O-phosphonato-beta-D-ribosyl)imidazole-4-carboxamido]succinate ⇌ 5-amino-1-(5-phospho-D-ribosyl)imidazole-4-carboxamide(2-) + fumarate(2-) in the intracellular. 1-(5'-Phosphoribosyl)-5-amino-4-(N-succinocarboxamide)-imidazole AMP-lyase (EC 4.3.2.2), encoded by purB [Memar_0781] or MetaCyc_GH7L_796_MONOMER. KEGG R04559.
- H(+) + AMP + 5-phosphoribosyl diphosphate ⇌ ATP + D-ribose 5-phosphate in the intracellular. ATP:D-ribose-5-phosphate diphosphotransferase (EC 2.7.6.1), encoded by MEMAR_RS01300 [Memar_0275] or MetaCyc_GH7L_277_MONOMER. KEGG R01049.
- alpha-D-ribose 1-phosphate(2-) ⇌ D-ribose 5-phosphate in the intracellular. D-Ribose 1,5-phosphomutase (EC 5.4.2.2, 5.4.2.7), encoded by glmM [Memar_0755]. KEGG R01057.
- H2O + ADP-D-ribose ⇌ 2 H(+) + AMP + D-ribose 5-phosphate in the intracellular. ADP-ribose ribophosphohydrolase (EC 3.6.1.-, 3.6.1.13, 3.6.1.21, 3.6.1.53), encoded by MEMAR_RS10915 [Memar_2211]. KEGG R01054.
- H(+) + (2S)-2-[5-amino-1-(5-O-phosphonato-beta-D-ribosyl)imidazole-4-carboxamido]succinate + ADP + phosphate ⇌ ATP + L-aspartate(1-) + 5-amino-1-(5-phosphonato-D-ribosyl)imidazole-4-carboxylate in the intracellular. 1-(5-Phosphoribosyl)-5-amino-4-carboxyimidazole:L-aspartate ligase (ADP-forming) (EC 6.3.2.6), encoded by purC [Memar_1839] or MetaCyc_GH7L_1883_MONOMER. KEGG R04591.
- 5-amino-1-(5-phosphonato-D-ribosyl)imidazole-4-carboxylate ⇌ 5-carboxylatoamino-1-(5-O-phosphonato-D-ribosyl)imidazole(3-) in the intracellular. 5-carboxyamino-1-(5-phospho-D-ribosyl)imidazole carboxymutase (EC 5.4.99.18), encoded by purE [Memar_0055]. KEGG R07405.
- ATP + ADP ⇌ ATP + ADP in the intracellular. ATP:ADP phosphatransferase (EC 2.4.2.12, 2.7.4.6, 3.6.4.10), encoded by ndk [Memar_0718] or pyk [Memar_0527]. KEGG R00124.
- AMP + ATP ⇌ 2 ADP in the intracellular. ATP:AMP phosphotransferase (EC 2.7.4.3), encoded by MEMAR_RS02875 [Memar_0588] or MetaCyc_GH7L_601_MONOMER. KEGG R00127.
- H(+) + ATP + IDP ⇌ ITP(3-) + ADP in the intracellular. ATP:IDP phosphotransferase (EC 2.7.4.6), encoded by ndk [Memar_0718]. KEGG R00722.
- dIDP + ATP ⇌ dITP + ADP in the intracellular. ATP:dIDP phosphotransferase (EC 2.7.4.6), encoded by ndk [Memar_0718]. KEGG R03530.
- H2O + ATP ⇌ H(+) + ADP + phosphate in the intracellular. ATP phosphohydrolase (EC 3.6.3.6), encoded by MEMAR_RS01330 [Memar_0281] or MEMAR_RS01335 [Memar_0282] or MEMAR_RS01340 [Memar_0283] or MEMAR_RS01345 [Memar_0284] or MEMAR_RS01350 [Memar_0285] or MEMAR_RS01355 [Memar_0286] or MEMAR_RS01360 [Memar_0287] or MEMAR_RS01365 [Memar_0288] or MEMAR_RS01370 [Memar_0289] or MEMAR_RS02890 [Memar_0591] or MEMAR_RS02895 [Memar_0592] or MetaCyc_GH7L_1331_MONOMER or MetaCyc_GH7L_1334_MONOMER or MetaCyc_GH7L_1590_MONOMER or MetaCyc_GH7L_2208_MONOMER or MetaCyc_GH7L_697_MONOMER or MetaCyc_GH7L_891_MONOMER or MetaCyc_GH7L_1140_MONOMER or MetaCyc_GH7L_2052_MONOMER or MetaCyc_GH7L_2454_MONOMER. KEGG R00086.
- H(+) + AMP + ADP ⇌ adenosine + ATP in the intracellular. ATP:adenosine 5'-phosphotransferase (EC 2.7.1.20, 2.7.1.74), encoded by MEMAR_RS05630 [Memar_1147] or surE [Memar_1385]. KEGG R00185.
- adenosine + phosphate ⇌ AMP + H2O in the intracellular. Adenosine 5'-monophosphate phosphohydrolase (EC 3.1.3.1, 3.1.3.2, 3.1.3.31, 3.1.3.5, 3.1.3.6, 3.6.1.11, 3.6.1.5, 3.6.1.9), encoded by MEMAR_RS05630 [Memar_1147] or surE [Memar_1385] or MetaCyc_GH7L_476_MONOMER or MetaCyc_GH7L_1170_MONOMER. KEGG R00183.
- adenosine + phosphate ⇌ adenine + alpha-D-ribose 1-phosphate(2-) in the intracellular. Adenosine:phosphate alpha-D-ribosyltransferase (EC 2.4.2.1, 2.4.2.28), no gene assigned. KEGG R01561.

Genes: pyk, ndk, ppsA, MetaCyc_GH7L_537_MONOMER, MEMAR_RS01300, MetaCyc_GH7L_277_MONOMER, glmM, MEMAR_RS09860, purF, MetaCyc_GH7L_229_MONOMER, MetaCyc_GH7L_1518_MONOMER, purD, MetaCyc_GH7L_1018_MONOMER, purN, purH, MetaCyc_GH7L_2021_MONOMER, purM, MetaCyc_GH7L_1251_MONOMER, MetaCyc_GH7L_223_MONOMER, MetaCyc_GH7L_1082_MONOMER, purB, MetaCyc_GH7L_796_MONOMER, purC, MetaCyc_GH7L_1883_MONOMER, cyaB, MetaCyc_GH7L_950_MONOMER, MEMAR_RS01420, MEMAR_RS01425, rpoB, MEMAR_RS01435, rpoA2, MEMAR_RS01490, MEMAR_RS01495, MEMAR_RS01505, MEMAR_RS12770, MEMAR_RS08855, MEMAR_RS12780, MEMAR_RS12785, MEMAR_RS09670, MEMAR_RS10705, MEMAR_RS11070, spt4, MEMAR_RS06830, nrdD, MEMAR_RS00215, MEMAR_RS03900, priL, MEMAR_RS10490, MetaCyc_GH7L_732_MONOMER, MEMAR_RS02875, MetaCyc_GH7L_601_MONOMER, MEMAR_RS00020, MetaCyc_GH7L_5_MONOMER, MEMAR_RS05630, surE, MetaCyc_GH7L_476_MONOMER, MetaCyc_GH7L_1170_MONOMER, hpt, MetaCyc_GH7L_1891_MONOMER, ade, MetaCyc_GH7L_1568_MONOMER, guaB, MEMAR_RS09805, MetaCyc_GH7L_1597_MONOMER, MEMAR_RS03595, guaA, MetaCyc_GH7L_10_MONOMER, MetaCyc_GH7L_750_MONOMER, MetaCyc_GH7L_1945_MONOMER, MEMAR_RS07970, MEMAR_RS07975, purS, MetaCyc_GH7L_1657_MONOMER, MetaCyc_GH7L_1884_MONOMER, MetaCyc_GH7L_1658_MONOMER, rdgB, MEMAR_RS10915, arcC, MetaCyc_GH7L_248_MONOMER, purE, MEMAR_RS01330, MEMAR_RS01335, MEMAR_RS01340, MEMAR_RS01345, MEMAR_RS01350, MEMAR_RS01355, MEMAR_RS01360, MEMAR_RS01365, MEMAR_RS01370, MEMAR_RS02890, MEMAR_RS02895, MetaCyc_GH7L_1331_MONOMER, MetaCyc_GH7L_1334_MONOMER, MetaCyc_GH7L_1590_MONOMER, MetaCyc_GH7L_2208_MONOMER, MetaCyc_GH7L_697_MONOMER, MetaCyc_GH7L_891_MONOMER, MetaCyc_GH7L_1140_MONOMER, MetaCyc_GH7L_2052_MONOMER, MetaCyc_GH7L_2454_MONOMER, MetaCyc_GH7L_740_MONOMER, MetaCyc_GH7L_907_MONOMER, MetaCyc_GH7L_744_MONOMER, MetaCyc_GH7L_1612_MONOMER, MetaCyc_GH7L_55_MONOMER